iMF217_v2 (mfondi/CDKL5_recombinant_production): Synthesis and degradation of ketone bodies
Organism: an organism or community that the file does not name
3 reactions and 6 genes.
The model file names no subsystems; reactions are grouped by the subsystem or pathway that their identifiers have in BiGG, VMH, KEGG or MetaCyc, so a group may be only a fragment of its pathway.

1. (R)-3-Hydroxybutanoate:NAD+ oxidoreductase, EC 1.1.1.30
   NAD + (R)-3-Hydroxybutanoate ⇌ NADH + H+ + Acetoacetate  (cytosol)
   Genes: PSHA_RS17780
   Note: KEGG_RID:R01361
PROTEIN_CLASS:1.1.1.30

2. Succinyl-CoA:3-oxo-acid CoA-transferase, EC 2.8.3.5
   Succinyl-CoA + Acetoacetate ⇌ Succinate + Acetoacetyl-CoA  (cytosol)
   Genes: (PSHA_RS07120 and PSHA_RS07125) or (PSHA_RS14455 and PSHA_RS14450)
   Note: KEGG_RID:R00410
PROTEIN_CLASS:2.8.3.5

3. (S)-3-Hydroxy-3-methylglutaryl-CoA acetoacetate-lyase, EC 4.1.3.4
   HMG-CoA ⇌ Acetyl-CoA + Acetoacetate  (cytosol)
   Genes: PSHA_RS07130
   Note: KEGG_RID:R01360
PROTEIN_CLASS:4.1.3.4

Genes: PSHA_RS07120, PSHA_RS07125, PSHA_RS14455, PSHA_RS14450, PSHA_RS17780, PSHA_RS07130